Cardiolipin Biosynthesis CL(22:6(4Z,7Z,10Z,13Z,16Z,19Z)/14:0/18:2(9Z,12Z)/20:2(11Z,14Z)) (SMP0230014)

Organism: Homo sapiens
Category: Metabolite Pathway / Metabolic

Description:
Cardiolipin (CL) is an important component of the inner mitochondrial membrane where it constitutes about 20% of the total lipid composition. It is essential for the optimal function of numerous enzymes that are involved in mitochondrial energy metabolism (Wikipedia). Cardiolipin biosynthesis occurs mainly in the mitochondria, but there also exists an alternative synthesis route for CDP-diacylglycerol that takes place in the endoplasmic reticulum. This second route may supplement this pathway. All membrane-localized enzymes are coloured dark green in the image. First, dihydroxyacetone phosphate (or glycerone phosphate) from glycolysis is used by the cytosolic enzyme glycerol-3-phosphate dehydrogenase [NAD(+)] to synthesize sn-glycerol 3-phosphate. Second, the mitochondrial outer membrane enzyme glycerol-3-phosphate acyltransferase esterifies an acyl-group to the sn-1 position of sn-glycerol 3-phosphate to form 1-acyl-sn-glycerol 3-phosphate (lysophosphatidic acid or LPA). Third, the enzyme 1-acyl-sn-glycerol-3-phosphate acyltransferase converts LPA into phosphatidic acid (PA or 1,2-diacyl-sn-glycerol 3-phosphate) by esterifying an acyl-group to the sn-2 position of the glycerol backbone. PA is then transferred to the inner mitochondrial membrane to continue cardiolipin synthesis. Fourth, magnesium-dependent phosphatidate cytidylyltransferase catalyzes the conversion of PA into CDP-diacylglycerol. Fifth, CDP-diacylglycerol--glycerol-3-phosphate 3-phosphatidyltransferase synthesizes phosphatidylglycerophosphate (PGP). Sixth, phosphatidylglycerophosphatase and protein-tyrosine phosphatase dephosphorylates PGP to form phosphatidylglycerol (PG). Last, cardiolipin synthase catalyzes the synthesis of cardiolipin by transferring a phosphatidyl group from a second CDP-diacylglycerol to PG. It requires a divalent metal cation cofactor.

References:
PMID 16678169, PMID 21173190, PMID 22409430, PMID 16460752, PMID 24549054, PMID 7772607, PMID 14702039, PMID 17974005